AGORA2 Escherichia coli KTE228: NAD metabolism
Organism: Escherichia coli KTE228
20 reactions and 28 genes.

- L-aspartate + H2O + O2 -> Hydrogen peroxide + Ammonium + Oxaloacetate in the cytosol. L-aspartate oxidase (EC 1.4.3.16), encoded by A17U_RS15770 or WP_001094406.1. MetaNetX MNXR81763.
- L-aspartate + Fumarate -> H+ + Iminoaspartate + Succinate in the cytosol. L-aspartate oxidase (EC 1.4.3.16), no gene assigned.
- Dihydroxyacetone phosphate + Iminoaspartate -> 2 H2O + phosphate + quinolinate(2-) in the cytosol. quinolinate synthase (EC 4.1.99.-), encoded by 1181774.3.4561.peg. MetaNetX MNXR84092.
- 2 H+ + 5-Phospho-alpha-D-ribose 1-diphosphate + quinolinate(2-) -> CO2 + Nicotinate D-ribonucleotide + Diphosphate in the cytosol. Nicotinate-Nucleotide Diphosphorylase (Carboxylating) (EC 2.4.2.19), encoded by 1181774.3.3862.peg. Rhea 12736; KEGG R03348; MetaNetX MNXR101980.
- ATP + H+ + Nicotinate D-ribonucleotide -> Deamino-NAD+ + Diphosphate in the cytosol. Nicotinate-Nucleotide Adenylyltransferase (EC 2.7.7.1, 2.7.7.18), encoded by 1181774.3.4458_4.peg. Rhea 22863; KEGG R03005; MetaNetX MNXR101978.
- ATP + Deamino-NAD+ + Ammonium -> AMP + H+ + NAD+ + Diphosphate in the cytosol. NAD synthase (nh3) (EC 6.3.1.5, 6.3.5.1), encoded by 1181774.3.780.peg. Rhea 21191; KEGG R00189; MetaNetX MNXR101897.
- ATP + Deamino-NAD+ + L-glutamine + H2O -> AMP + L-glutamate + H+ + NAD+ + Diphosphate in the cytosol. NAD Synthase (Glutamine-Hydrolysing) (EC 6.3.5.1), encoded by WP_000970165.1. Rhea 24387; KEGG R00257; MetaNetX MNXR97678.
- 5,6-Dimethylbenzimidazole + Nicotinate D-ribonucleotide -> N1-(5-Phospho-alpha-D-ribosyl)-5,6-dimethylbenzimidazole + H+ + Nicotinate in the cytosol. Nicotinate-nucleotide dimethylbenzimidazole phosphoribosyltransferase (EC 2.4.2.21), encoded by A17U_RS18790 or WP_001193786.1. MetaNetX MNXR3837.
- H+ + Nicotinate + 5-Phospho-alpha-D-ribose 1-diphosphate -> Nicotinate D-ribonucleotide + Diphosphate in the cytosol. NAPRTase (EC 2.4.2.11), encoded by A17U_RS01275 or WP_001305916.1. MetaNetX MNXR101910.
- H2O + Nicotinate D-ribonucleotide -> Nicotinate D-ribonucleoside + phosphate in the cytosol. Nicotinate D-Ribonucleotide Phosphohydrolase (EC 3.1.3.-, 3.1.3.5), encoded by A17U_RS08480 or A17U_RS03755. Rhea 30938; KEGG R03346; MetaNetX MNXR102027.
- H+ + Nicotinate + alpha-D-Ribose 1-phosphate <-> Nicotinate D-ribonucleoside + phosphate in the cytosol. nucleotide phosphatase (EC 2.4.2.1), encoded by A17U_RS06130 or WP_000224877.1. MetaNetX MNXR3856.
- L-aspartate + O2 -> Hydrogen peroxide + H+ + Iminoaspartate in the cytosol. L-aspartate oxidase (EC 1.4.3.16), encoded by 1181774.3.1679.peg. MetaNetX MNXR81767.
- ATP + NAD+ -> ADP + H+ + NADP+ in the cytosol. NAD Kinase (EC 2.7.1.23), encoded by A17U_RS15575. Rhea 18632; KEGG R00104; MetaNetX MNXR101882.
- dTTP + NAD+ -> dTDP + H+ + NADP+ in the cytosol. NAD kinase (dTTP) (EC 2.7.1.23), encoded by A17U_RS15575. MetaNetX MNXR94325.
- H2O + NADP+ -> NAD+ + phosphate in the cytosol. NADP phosphatase (EC 3.1.3.-, 3.1.3.1, 3.1.3.2), encoded by WP_001309561.1.
- ATP + H+ + NMN -> NAD+ + Diphosphate in the cytosol. nicotinamide-nucleotide adenylyltransferase (EC 2.7.7.1, 2.7.7.18), encoded by A17U_RS06100 or WP_001546887.1 or A17U_RS02715. Rhea 21363; KEGG R00137; MetaNetX MNXR95841.
- ADP + H+ + NMN -> ATP + N-Ribosylnicotinamide in the cytosol. NMN phosphatase (EC 3.1.3.2), encoded by A17U_RS06100 or A17U_RS05930. MetaNetX MNXR4644.
- phosphate + N-Ribosylnicotinamide <-> H+ + Nicotinamide + alpha-D-Ribose 1-phosphate in the cytosol. Purine-Nucleoside Phosphorylase (EC 2.4.2.-, 2.4.2.1), encoded by A17U_RS06130 or WP_000224877.1. KEGG R02294; MetaNetX MNXR103048.
- H2O + Nicotinamide -> Nicotinate + Ammonium in the cytosol. nicotinamidase (EC 3.5.1.19), encoded by A17U_RS19925. MetaNetX MNXR83458.
- NAD+ + NADPH <-> NADH + NADP+ in the cytosol. NAD(P) transhydrogenase (B-specific) (EC 1.6.1.1), encoded by (A17U_RS08375 or WP_001120810.1) or A17U_RS20745 or (WP_000014036.1 or A17U_RS20750). MetaNetX MNXR3771.